Pyruvate metabolism in Helicobacter pylori 26695
Subsystem of Published model iIT341, a genome-scale metabolic model of Helicobacter pylori 26695. It holds 5 reactions and 3 genes.
The model file names no subsystems; reactions are grouped by the subsystem or pathway that their identifiers have in BiGG, VMH, KEGG or MetaCyc, so a group may be only a fragment of its pathway.

reaction | equation | compartment | EC | gene rule | PMID
acetate kinase | Acetate + ATP <-> Acetyl phosphate + ADP | cytosol | 2.7.2.1, 2.7.2.15 | HP0903 | -
phosphotransacetylase | Acetyl-CoA + Phosphate <-> Acetyl phosphate + Coenzyme A | cytosol | 2.3.1.8 | HP0905 | -
acetyl-CoA synthetase | Acetate + ATP + Coenzyme A -> Acetyl-CoA + AMP + Diphosphate | cytosol | 6.2.1.1 | HP1045 | -
lactate racemase | L-Lactate <-> D-Lactate | cytosol | 5.1.2.1 | - | -
pyruvate decarboxylase | H+ + Pyruvate -> Acetaldehyde + CO2 | cytosol | 4.1.1.1 | - | -

Genes: HP0903, HP1045, HP0905